AGORA2 Helicobacter pylori Hp M9: ROS detoxification
Organism: Helicobacter pylori Hp M9
3 reactions and 7 genes.
Reactions are grouped by the subsystem they have in other AGORA2 strains.

1. Superoxide Dismutase, EC 1.15.1.1
   2 H+ + 2 superoxide → Hydrogen peroxide + O2  (cytoplasm)
   Genes: AYS56_RS01505

2. hydrogen peroxide reductase (thioredoxin), EC 1.11.1.7
   Hydrogen peroxide + Reduced thioredoxin → 2 H2O + Oxidized thioredoxin  (cytoplasm)
   Genes: AYS56_RS07145 or AYS56_RS04570

3. Hydrogen-Peroxide:Hydrogen-Peroxide Oxidoreductase Ec:1.11.1.6
   2 Hydrogen peroxide → 2 H2O + O2  (cytoplasm)
   Genes: AYS56_RS04810 or AYS56_RS02850 or WP_000247319.1 or WP_000719599.1 or WP_000247319.1 or AYS56_RS02850 or AYS56_RS04810 or WP_000719599.1